Organism: Homo sapiens
Category: Metabolic

Summary
A triglyceride (TG, triacylglycerol, TAG, or triacylglyceride) is an ester derived from glycerol and three fatty acids. Triglycerides are the main constituents of body fat in humans and other animals, as well as vegetable fat. They are also present in the blood to enable the bidirectional transference of adipose fat and blood glucose from the liver, and are a major component of human skin oils. (Wikipedia) De novo biosynthesis of triglycerides is also known as the phosphatidic acid pathway, and it is mainly associated with the liver and adipose tissue. All membrane-localized enzymes are coloured dark green in the image. First, dihydroxyacetone phosphate (or glycerone phosphate) from glycolysis is used by the cytosolic enzyme glycerol-3-phosphate dehydrogenase [NAD(+)] to synthesize sn-glycerol 3-phosphate. Second, the mitochondrial outer membrane enzyme glycerol-3-phosphate acyltransferase esterifies an acyl-group to the sn-1 position of sn-glycerol 3-phosphate to form 1-acyl-sn-glycerol 3-phosphate (lysophosphatidic acid or LPA). The next three steps are localized to the endoplasmic reticulum membrane. The enzyme 1-acyl-sn-glycerol-3-phosphate acyltransferase converts LPA into phosphatidic acid (1,2-diacyl-sn-glycerol 3-phosphate) by esterifying an acyl-group to the sn-2 position of the glycerol backbone. Next, magnesium-dependent phosphatidate phosphatase catalyzes the conversion of phosphatidic acid into diacylglycerol. Last, the enzyme diacylglycerol O-acyltransferase synthesizes triacylglycerol from diacylglycerol and a fatty acyl-CoA.

Steps
1. NADH + Dihydroxyacetone phosphate + Hydrogen Ion => NAD + Glycerol 3-phosphate; catalyst: Glycerol-3-phosphate dehydrogenase [NAD(+)], cytoplasmic (GPD1)
2. Isoeicosanoyl-CoA + Glycerol 3-phosphate => Coenzyme A + LPA(i-20:0/0:0); catalyst: Glycerol-3-phosphate acyltransferase 1, mitochondrial (GPAM)
3. LPA(i-20:0/0:0) + Isodocosanoyl-CoA => Coenzyme A + PA(i-20:0/i-22:0); catalyst: 1-acyl-sn-glycerol-3-phosphate acyltransferase alpha (AGPAT1)
4. Water + PA(i-20:0/i-22:0) => DG(i-20:0/i-22:0/0:0) + Phosphate; catalyst: Phosphatidate phosphatase LPIN1 (LPIN1)
5. Anteisoheptadecanoyl-CoA + DG(i-20:0/i-22:0/0:0) => TG(i-20:0/i-22:0/a-17:0) + Coenzyme A; catalyst: Diacylglycerol O-acyltransferase 1 (DGAT1)

Linked pathways
Glycolysis via Dihydroxyacetone phosphate

Proteins
Glycerol-3-phosphate acyltransferase 1, mitochondrial (GPAM, Q9HCL2); Glycerol-3-phosphate dehydrogenase [NAD(+)], cytoplasmic (GPD1, P21695); 1-acyl-sn-glycerol-3-phosphate acyltransferase alpha (AGPAT1, Q99943); Diacylglycerol O-acyltransferase 1 (DGAT1, O75907); Phosphatidate phosphatase LPIN1 (LPIN1, Q14693)

Metabolites
Anteisoheptadecanoyl-CoA; Coenzyme A; DG(i-20:0/i-22:0/0:0); Dihydroxyacetone phosphate; Glycerol 3-phosphate; Hydrogen Ion; Isodocosanoyl-CoA; Isoeicosanoyl-CoA; LPA(i-20:0/0:0); NAD; NADH; PA(i-20:0/i-22:0); Phosphate; TG(i-20:0/i-22:0/a-17:0); Water

References
PMID 18238778, PMID 21873652, PMID 16214399, PMID 8944226, PMID 24549054, PMID 7772607, PMID 14702039, PMID 17974005

Pathway: De Novo Triacylglycerol Biosynthesis TG(i-20:0/i-22:0/a-17:0) (SMP0040665, PW041569)